Purine and Pyrimidine Biosynthesis in an organism or community that the file does not name
Subsystem of SRR9206179.asm1 (Gibbons-Lab/2021_microbiome_course_data), a genome-scale metabolic model of an organism or community that the file does not name. It holds 28 reactions and 30 genes.
The model file names no subsystems; reactions are grouped by the subsystem or pathway that their identifiers have in BiGG, VMH, KEGG or MetaCyc, so a group may be only a fragment of its pathway.

1. Adenylosuccinate synthase (ADSS), EC 6.3.4.4
   L-Aspartate + GTP + IMP → N6-(1,2-Dicarboxyethyl)-AMP + GDP + 2 H+ + Phosphate  (cytosol)
   Genes: k141_25_19

2. Adenylsuccinate lyase (ADSL1r), EC 4.3.2.2
   N6-(1,2-Dicarboxyethyl)-AMP ⇌ AMP + Fumarate  (cytosol)
   Genes: k141_38_39

3. Adenylosuccinate lyase (ADSL2r), EC 4.3.2.2
   (S)-2-[5-Amino-1-(5-phospho-D-ribosyl)imidazole-4-carboxamido]succinate ⇌ 5-Amino-1-(5-Phospho-D-ribosyl)imidazole-4-carboxamide + Fumarate  (cytosol)
   Genes: k141_38_39

4. Phosphoribosylaminoimidazolecarboxamide formyltransferase (AICART), EC 2.1.2.3
   10-Formyltetrahydrofolate + 5-Amino-1-(5-Phospho-D-ribosyl)imidazole-4-carboxamide ⇌ 5-Formamido-1-(5-phospho-D-ribosyl)imidazole-4-carboxamide + 5,6,7,8-Tetrahydrofolate  (cytosol)
   Genes: k141_16_32 or k141_70_13

5. IMP cyclohydrolase (IMPC), EC 2.1.2.3, 3.5.4.10
   H2O + IMP ⇌ 5-Formamido-1-(5-phospho-D-ribosyl)imidazole-4-carboxamide  (cytosol)
   Genes: k141_16_32 or k141_70_13

6. Phosphoribosylglycinamide formyltransferase (GARFT), EC 2.1.2.2
   10-Formyltetrahydrofolate + N1-(5-Phospho-D-ribosyl)glycinamide ⇌ N2-Formyl-N1-(5-phospho-D-ribosyl)glycinamide + H+ + 5,6,7,8-Tetrahydrofolate  (cytosol)
   Genes: k141_103_55 or k141_21_25 or k141_35_15 or k141_61_103

7. Phosphoribosylformylglycinamidine synthase (PRFGS), EC 6.3.5.3
   ATP + N2-Formyl-N1-(5-phospho-D-ribosyl)glycinamide + L-Glutamine + H2O → ADP + 2-(Formamido)-N1-(5-phospho-D-ribosyl)acetamidine + L-Glutamate + 2 H+ + Phosphate  (cytosol)
   Genes: k141_106_13

8. Phosphoribosylaminoimidazole synthase (PRAIS), EC 6.3.3.1
   ATP + 2-(Formamido)-N1-(5-phospho-D-ribosyl)acetamidine → ADP + 5-amino-1-(5-phospho-D-ribosyl)imidazole + H+ + Phosphate  (cytosol)
   Genes: k141_35_15

9. Phosphoribosylaminoimidazole carboxylase (AIRC2), EC 6.3.4.18
   5-amino-1-(5-phospho-D-ribosyl)imidazole + ATP + Bicarbonate → 5-phosphoribosyl-5-carboxyaminoimidazole + ADP + H+ + Phosphate  (cytosol)
   Genes: k141_61_103 or k141_81_3

10. Phosphoribosylaminoimidazole carboxylase (mutase rxn) (AIRC3), EC 5.4.99.18
   5-amino-1-(5-phospho-D-ribosyl)imidazole-4-carboxylate ⇌ 5-phosphoribosyl-5-carboxyaminoimidazole  (cytosol)
   Genes: k141_81_3

11. Fumarate dependent DHORD (DHORDfum), EC 1.3.98.1
   (S)-Dihydroorotate + Fumarate → Orotate + Succinate  (cytosol)
   Genes: k141_20_124 or k141_20_28 or k141_51_27

12. Orotate phosphoribosyltransferase (ORPT), EC 2.4.2.10
   Orotidine 5'-phosphate + Diphosphate ⇌ Orotate + 5-Phospho-alpha-D-ribose 1-diphosphate  (cytosol)
   Genes: k141_97_21

13. Glutamine phosphoribosyldiphosphate amidotransferase (GLUPRT), EC 2.4.2.14
   L-Glutamine + H2O + 5-Phospho-alpha-D-ribose 1-diphosphate → L-Glutamate + Diphosphate + 5-Phospho-beta-D-ribosylamine  (cytosol)
   Genes: k141_116_4 or k141_54_20

14. Phosphoribosylglycinamide synthase (PRAGSr), EC 6.3.4.13
   ATP + Glycine + 5-Phospho-beta-D-ribosylamine ⇌ ADP + N1-(5-Phospho-D-ribosyl)glycinamide + H+ + Phosphate  (cytosol)
   Genes: k141_35_15

15. GAR transformylase-T (GART), EC 2.1.2.-
   ATP + Formate + N1-(5-Phospho-D-ribosyl)glycinamide → ADP + N2-Formyl-N1-(5-phospho-D-ribosyl)glycinamide + H+ + Phosphate  (cytosol)
   Genes: k141_103_55 or k141_61_103

16. Aspartate carbamoyltransferase (ASPCT), EC 2.1.3.2
   L-Aspartate + Carbamoyl phosphate → N-Carbamoyl-L-aspartate + H+ + Phosphate  (cytosol)
   Genes: k141_54_22 or k141_61_66

17. Dihydroorotase (DHORTS), EC 3.5.2.3
   (S)-Dihydroorotate + H2O ⇌ N-Carbamoyl-L-aspartate + H+  (cytosol)
   Genes: k141_54_22 or k141_61_132 or k141_86_27

18. CTP synthase (glutamine) (CTPS2), EC 6.3.4.2
   ATP + L-Glutamine + H2O + UTP → ADP + CTP + L-Glutamate + 2 H+ + Phosphate  (cytosol)
   Genes: k141_54_66

19. Dihydoorotic acid dehydrogenase (quinone8) (DHORD2)
   (S)-Dihydroorotate + Ubiquinone-8 → Orotate + Ubiquinol-8  (cytosol)
   Genes: k141_20_28 or (k141_20_124 and k141_20_125) or (k141_20_125 and k141_51_27)

20. Dihydroorotic acid (menaquinone-8) (DHORD5)
   (S)-Dihydroorotate + Menaquinone 8 → Menaquinol 8 + Orotate  (cytosol)
   Genes: k141_20_28 or (k141_20_124 and k141_20_125)

21. Dihydoorotic acid dehydrogenase  irreversible (DHORDi), EC 1.3.99.11
   (S)-Dihydroorotate + O2 → Hydrogen peroxide + Orotate  (cytosol)
   Genes: k141_20_124 or k141_20_28 or k141_51_27 or (k141_20_124 and k141_20_125)

22. IMP dehydrogenase (IMPD), EC 1.1.1.205
   H2O + IMP + NAD+ → H+ + NADH + Xanthosine 5'-phosphate  (cytosol)
   Genes: k141_38_14

23. GMP synthase (GMPS), EC 6.3.5.2
   ATP + Ammonium + Xanthosine 5'-phosphate → AMP + GMP + 2 H+ + Diphosphate  (cytosol)
   Genes: k141_111_72 or k141_49_7

24. Guanylate kinase  GMPdATP (GK2), EC 2.7.4.8
   DATP + GMP ⇌ DADP + GDP  (cytosol)
   Genes: k141_75_85

25. GMP synthase (GMPS2), EC 6.3.5.2
   ATP + L-Glutamine + H2O + Xanthosine 5'-phosphate → AMP + L-Glutamate + GMP + 2 H+ + Diphosphate  (cytosol)
   Genes: k141_111_72 or k141_49_7

26. Orotidine-5'-phosphate decarboxylase (OMPDC), EC 4.1.1.23
   H+ + Orotidine 5'-phosphate → CO2 + UMP  (cytosol)

27. Phosphoribosylaminoimidazolesuccinocarboxamide synthase (PRASCSi), EC 6.3.2.6
   5-amino-1-(5-phospho-D-ribosyl)imidazole-4-carboxylate + L-Aspartate + ATP → (S)-2-[5-Amino-1-(5-phospho-D-ribosyl)imidazole-4-carboxamido]succinate + ADP + H+ + Phosphate  (cytosol)
   Genes: k141_111_121

28. YUMP synthetase (YUMPS)
   Alpha-D-Ribose 5-phosphate + Uracil ⇌ H2O + Pseudouridine 5 phosphate  (cytosol)
   Genes: k141_35_56 or (k141_38_40 and k141_97_40)

Genes: k141_38_39, k141_25_19, k141_16_32, k141_70_13, k141_61_103, k141_81_3, k141_54_22, k141_61_66, k141_54_66, k141_20_28, k141_20_124, k141_20_125, k141_51_27, k141_61_132, k141_86_27, k141_103_55, k141_21_25, k141_35_15, k141_75_85, k141_116_4, k141_54_20, k141_111_72, k141_49_7, k141_38_14, k141_97_21, k141_111_121, k141_106_13, k141_35_56, k141_38_40, k141_97_40